Fatty acid biosynthesis in Shouchella clausii
Subsystem of 79880.20 (emmamglass/ProbioticsAndWomensHealth), a genome-scale metabolic model of Shouchella clausii. It holds 39 reactions and 35 genes.
The model file names no subsystems; reactions are grouped by the subsystem or pathway that their identifiers have in BiGG, VMH, KEGG or MetaCyc, so a group may be only a fragment of its pathway.
The model names genes by KEGG entries, such as bcl:ABC3532. These are probably homologs, not this organism's own genes.

- NADP + R-3-hydroxypalmitoyl-acyl-carrierprotein- + 2 H+ ⇌ NADPH + 3-oxohexadecanoyl-acp in the cytosol. (3R)-3-Hydroxypalmitoyl-[acyl-carrier-protein]:NADP+ oxidoreductase (EC 1.1.1.100, 2.3.1.85, 2.3.1.86), encoded by bcl:ABC3532 or bcoh:BC6307_00505 or wfu:AXE80_01330 or bcl:ABC2301 or med:MELS_0070 or dwd:DSCW_59070 or bcl:ABC3762 or prt:AUC31_01390 or bcl:ABC1310 or bcl:ABC0368 or dml:Dmul_24950 or bcl:ABC0346 or bcl:ABC3620 or bcl:ABC2734 or bcl:ABC2206 or dwd:DSCW_59060 or oni:Osc7112_0450 or spoa:EQM13_17665 or talb:FTW19_12375.
- Myristoyl-ACP + Malonyl-acyl-carrierprotein- ⇌ CO2 + 3-oxohexadecanoyl-acp + ACP in the cytosol. 3-oxoacyl-[acyl-carrier-protein] synthase (EC 2.3.1.179, 2.3.1.180, 2.3.1.41), encoded by bcl:ABC2546.
- ACP + H+ + Malonyl-CoA ⇌ Malonyl-acyl-carrierprotein- + CoA in the cytosol. FabD (EC 2.3.1.39, 2.3.1.85, 2.3.1.86), encoded by bcl:ABC2302.
- Butyryl-ACP + Malonyl-acyl-carrierprotein- ⇌ CO2 + 3-Oxohexanoyl-[acp] + ACP in the cytosol. 3-oxo-hexanoyl-[acyl-carrier protein] synthase (EC 2.3.1.179, 2.3.1.180, 2.3.1.41), encoded by bcl:ABC2546.
- D-3-Hydroxyhexanoyl-[acp] + NADP ⇌ 3-Oxohexanoyl-[acp] + NADPH in the cytosol. 3-Hydroxyhexanoyl-[Acyl-Carrier Protein] Reductase (EC 1.1.1.100, 2.3.1.85, 2.3.1.86), encoded by bcl:ABC3532 or bcoh:BC6307_00505 or wfu:AXE80_01330 or bcl:ABC2301 or med:MELS_0070 or dwd:DSCW_59070 or bcl:ABC3762 or prt:AUC31_01390 or bcl:ABC1310 or bcl:ABC0368 or dml:Dmul_24950 or bcl:ABC0346 or bcl:ABC3620 or bcl:ABC2734 or bcl:ABC2206 or dwd:DSCW_59060 or oni:Osc7112_0450 or spoa:EQM13_17665 or talb:FTW19_12375.
- Octanoyl-ACP + Malonyl-acyl-carrierprotein- ⇌ CO2 + 3-oxodecanoyl-acp + ACP in the cytosol. 3-oxo-decanoyl-[acyl-carrier protein] synthase (EC 2.3.1.179, 2.3.1.180, 2.3.1.41), encoded by bcl:ABC2546.
- (R)-3-Hydroxydecanoyl-[acyl-carrier protein] + NADP ⇌ 3-oxodecanoyl-acp + NADPH + H+ in the cytosol. (3R)-3-Hydroxydecanoyl-[acyl-carrier-protein]:NADP+ oxidoreductase (EC 1.1.1.100, 2.3.1.85, 2.3.1.86), encoded by bcl:ABC3532 or bcoh:BC6307_00505 or wfu:AXE80_01330 or bcl:ABC2301 or med:MELS_0070 or dwd:DSCW_59070 or bcl:ABC3762 or prt:AUC31_01390 or bcl:ABC1310 or bcl:ABC0368 or dml:Dmul_24950 or bcl:ABC0346 or bcl:ABC3620 or bcl:ABC2734 or bcl:ABC2206 or dwd:DSCW_59060 or oni:Osc7112_0450 or spoa:EQM13_17665 or talb:FTW19_12375.
- Dodecanoyl-ACP + Malonyl-acyl-carrierprotein- ⇌ CO2 + 3-oxotetradecanoyl-acp + ACP in the cytosol. Beta-Ketoacyl-Acp Synthetase (EC 2.3.1.179, 2.3.1.180, 2.3.1.41), encoded by bcl:ABC2546.
- HMA + NADP ⇌ 3-oxotetradecanoyl-acp + NADPH in the cytosol. 3-Oxo-Meristoyl-[Acyl-Carrier Protein] Reductase (EC 1.1.1.100, 2.3.1.85, 2.3.1.86), encoded by bcl:ABC3532 or bcoh:BC6307_00505 or wfu:AXE80_01330 or bcl:ABC2301 or med:MELS_0070 or dwd:DSCW_59070 or bcl:ABC3762 or prt:AUC31_01390 or bcl:ABC1310 or bcl:ABC0368 or dml:Dmul_24950 or bcl:ABC0346 or bcl:ABC3620 or bcl:ABC2734 or bcl:ABC2206 or dwd:DSCW_59060 or oni:Osc7112_0450 or spoa:EQM13_17665 or talb:FTW19_12375.
- H+ + Hexanoyl-ACP + Malonyl-acyl-carrierprotein- ⇌ CO2 + 3-oxooctanoyl-acp + ACP in the cytosol. 3-oxo-octanoyl-[acyl-carrier protein] synthase (EC 2.3.1.179, 2.3.1.180, 2.3.1.41), encoded by bcl:ABC2546.
- (R)-3-Hydroxyoctanoyl-[acyl-carrier protein] + NADP ⇌ 3-oxooctanoyl-acp + NADPH + H+ in the cytosol. (3R)-3-Hydroxyoctanoyl-[acyl-carrier-protein]:NADP+ oxidoreductase (EC 1.1.1.100, 2.3.1.85, 2.3.1.86), encoded by bcl:ABC3532 or bcoh:BC6307_00505 or wfu:AXE80_01330 or bcl:ABC2301 or med:MELS_0070 or dwd:DSCW_59070 or bcl:ABC3762 or prt:AUC31_01390 or bcl:ABC1310 or bcl:ABC0368 or dml:Dmul_24950 or bcl:ABC0346 or bcl:ABC3620 or bcl:ABC2734 or bcl:ABC2206 or dwd:DSCW_59060 or oni:Osc7112_0450 or spoa:EQM13_17665 or talb:FTW19_12375.
- Acetyl-ACP + Malonyl-acyl-carrierprotein- ⇌ CO2 + Acetoacetyl-ACP + ACP in the cytosol. Acetoacetyl-[Acyl-Carrier Protein] Synthase (EC 2.3.1.179, 2.3.1.180, 2.3.1.41), encoded by bcl:ABC2546.
- (R)-3-Hydroxybutanoyl-[acyl-carrier protein] + NADP ⇌ Acetoacetyl-ACP + NADPH in the cytosol. (3R)-3-Hydroxybutanoyl-[acyl-carrier protein]:NADP+ oxidoreductase (EC 1.1.1.100, 2.3.1.85, 2.3.1.86), encoded by bcl:ABC3532 or bcoh:BC6307_00505 or wfu:AXE80_01330 or bcl:ABC2301 or med:MELS_0070 or dwd:DSCW_59070 or bcl:ABC3762 or prt:AUC31_01390 or bcl:ABC1310 or bcl:ABC0368 or dml:Dmul_24950 or bcl:ABC0346 or bcl:ABC3620 or bcl:ABC2734 or bcl:ABC2206 or dwd:DSCW_59060 or oni:Osc7112_0450 or spoa:EQM13_17665 or talb:FTW19_12375.
- Decanoyl-ACP + Malonyl-acyl-carrierprotein- ⇌ CO2 + 3-oxododecanoyl-acp + ACP in the cytosol. 3-oxo-dodecanoyl-[acyl-carrier protein] synthase (EC 2.3.1.179, 2.3.1.180, 2.3.1.41), encoded by bcl:ABC2546.
- D-3-Hydroxydodecanoyl-[acp] + NADP ⇌ 3-oxododecanoyl-acp + NADPH in the cytosol. 3-Oxo-Dodecanoyl-[Acyl-Carrier Protein] Reductase (EC 1.1.1.100, 2.3.1.85, 2.3.1.86), encoded by bcl:ABC3532 or bcoh:BC6307_00505 or wfu:AXE80_01330 or bcl:ABC2301 or med:MELS_0070 or dwd:DSCW_59070 or bcl:ABC3762 or prt:AUC31_01390 or bcl:ABC1310 or bcl:ABC0368 or dml:Dmul_24950 or bcl:ABC0346 or bcl:ABC3620 or bcl:ABC2734 or bcl:ABC2206 or dwd:DSCW_59060 or oni:Osc7112_0450 or spoa:EQM13_17665 or talb:FTW19_12375.
- H+ + hexadecanoyl-acp + Malonyl-acyl-carrierprotein- ⇌ 3-Oxostearoyl-[acp] + CO2 + ACP in the cytosol. 3-Oxoacyl-[Acyl-Carrier-Protein] Synthase Homolog (EC 2.3.1.-, 2.3.1.179, 2.3.1.41), encoded by bcl:ABC2546.
- Acetyl-CoA + ATP + H2CO3 → Malonyl-CoA + ADP + Phosphate + H+ in the cytosol. ACCOACr (EC 6.4.1.2), encoded by bcl:ABC2720 or bcl:ABC2469 or bcl:ABC1507 or bcl:ABC2468 or bcl:ABC2721 or bcl:ABC1508.
- Palmitate + ATP + CoA → Palmitoyl-CoA + PPi + AMP + H+ in the cytosol. Acyl-Coenzyme A Ligase (EC 6.2.1.3), encoded by bcl:ABC3618 or ble:BleG1_0515 or bgm:CAL15_20670 or bli:BL01325 or bcl:ABC2673.
- Myristoyl-ACP + NAD ⇌ (2E)-Tetradecenoyl-[acp] + NADH + 2 H+ in the cytosol. C-acyltransferase(decarboxylating, oxoacyl- and enoyl-reducing) (EC 1.3.1.9, 2.3.1.86), encoded by bcl:ABC2517.
- NADP + Myristoyl-ACP ⇌ NADPH + 2 H+ + (2E)-Tetradecenoyl-[acp] in the cytosol. C-acyltransferase(decarboxylating, oxoacyl- and enoyl-reducing and (EC 1.3.1.10, 2.3.1.85), encoded by bcl:ABC2517 or bcl:ABC1313.
- HMA ⇌ H2O + (2E)-Tetradecenoyl-[acp] in the cytosol. Fatty-Acid Synthase (EC 2.3.1.85, 2.3.1.86, 4.2.1.59), encoded by bcl:ABC3832.
- (R)-3-Hydroxyoctanoyl-[acyl-carrier protein] ⇌ H2O + (2E)-Octenoyl-[acp] in the cytosol. Fatty-Acid Synthase (EC 2.3.1.85, 2.3.1.86, 4.2.1.58), encoded by bcl:ABC3832.
- (2E)-Octenoyl-[acp] + NADPH + H+ ⇌ Octanoyl-ACP + NADP in the cytosol. Enoyl-[Acyl-Carrier-Protein] Reductase (Nadph) (N-C8:0) (EC 1.3.1.10, 1.3.1.39, 2.3.1.85), encoded by bcl:ABC2517 or bcl:ABC1313.
- NAD + Octanoyl-ACP ⇌ NADH + H+ + (2E)-Octenoyl-[acp] in the cytosol. Trans Oct-2-Enoyl-[Acp] Reductase (EC 1.3.1.9, 2.3.1.86), encoded by bcl:ABC2517.
- D-3-Hydroxyhexanoyl-[acp] ⇌ H2O + (2E)-Hexenoyl-[acp] in the cytosol. Fatty-Acid Synthase (EC 2.3.1.85, 2.3.1.86, 4.2.1.58), encoded by bcl:ABC3832.
- (2E)-Hexenoyl-[acp] + NADPH + H+ ⇌ Hexanoyl-ACP + NADP in the cytosol. Enoyl-[Acyl-Carrier-Protein] Reductase (Nadph) (N-C6:0) (EC 1.3.1.10, 1.3.1.39, 2.3.1.85), encoded by bcl:ABC2517 or bcl:ABC1313.
- NAD + Hexanoyl-ACP ⇌ NADH + H+ + (2E)-Hexenoyl-[acp] in the cytosol. Trans Hex-2-Enoyl-[Acp]-Reductase (EC 1.3.1.9, 2.3.1.86), encoded by bcl:ABC2517.
- (R)-3-Hydroxydecanoyl-[acyl-carrier protein] ⇌ H2O + H+ + (2E)-Decenoyl-[acp] in the cytosol. Fatty-Acid Synthase (EC 2.3.1.85, 2.3.1.86, 4.2.1.58), encoded by bcl:ABC3832.
- Decanoyl-ACP + NAD ⇌ (2E)-Decenoyl-[acp] + NADH + 2 H+ in the cytosol. 2enoyl-acp reductase (c10:0) (EC 1.3.1.9, 2.3.1.86), encoded by bcl:ABC2517.
- NADPH + 2 H+ + (2E)-Decenoyl-[acp] ⇌ NADP + Decanoyl-ACP in the cytosol. Enoyl-[Acyl-Carrier-Protein] Reductase (Nadph) (N-C10:0) (EC 1.3.1.10, 2.3.1.85), encoded by bcl:ABC2517 or bcl:ABC1313.
- (R)-3-Hydroxybutanoyl-[acyl-carrier protein] ⇌ H2O + But-2-enoyl-[acyl-carrier protein] in the cytosol. Crotonoyl-[Acyl-Carrier-Protein] Hydratase (EC 4.2.1.58), encoded by bcl:ABC3832.
- Butyryl-ACP + NAD ⇌ But-2-enoyl-[acyl-carrier protein] + NADH + 2 H+ in the cytosol. 2enoyl-acp reductase (c4:0) (EC 1.3.1.9, 2.3.1.86), encoded by bcl:ABC2517.
- NADPH + 2 H+ + But-2-enoyl-[acyl-carrier protein] ⇌ NADP + Butyryl-ACP in the cytosol. Enoyl-[Acyl-Carrier-Protein] Reductase (Nadph) (N-C4:0) (EC 1.3.1.10), encoded by bcl:ABC2517 or bcl:ABC1313.
- D-3-Hydroxydodecanoyl-[acp] ⇌ H2O + (2E)-Dodecenoyl-[acp] in the cytosol. Fatty-Acid Synthase (EC 2.3.1.85, 2.3.1.86, 4.2.1.58), encoded by bcl:ABC3832.
- Dodecanoyl-ACP + NAD ⇌ (2E)-Dodecenoyl-[acp] + NADH + 2 H+ in the cytosol. Trans Dodec-2-Enoyl-[Acp] Reductase (EC 1.3.1.9, 2.3.1.86), encoded by bcl:ABC2517.
- NADPH + 2 H+ + (2E)-Dodecenoyl-[acp] ⇌ NADP + Dodecanoyl-ACP in the cytosol. Enoyl-[Acyl-Carrier-Protein] Reductase (Nadph) (N-C12:0) (EC 1.3.1.10, 1.3.1.39, 2.3.1.85), encoded by bcl:ABC2517 or bcl:ABC1313.
- 2 H+ + R-3-hydroxypalmitoyl-acyl-carrierprotein- ⇌ H2O + (2E)-Hexadecenoyl-[acp] in the cytosol. Fatty-Acid Synthase (EC 2.3.1.85, 2.3.1.86, 4.2.1.61), encoded by bcl:ABC3832.
- (2E)-Hexadecenoyl-[acp] + NADPH + H+ ⇌ hexadecanoyl-acp + NADP in the cytosol. Hexadecanoyl-[Acyl-Carrier Protein:Malonyl-Coa (EC 1.3.1.10, 2.3.1.85), encoded by bcl:ABC2517 or bcl:ABC1313.
- NAD + hexadecanoyl-acp ⇌ NADH + H+ + (2E)-Hexadecenoyl-[acp] in the cytosol. 2enoyl-acp reductase (c16:0) (EC 1.3.1.9, 2.3.1.86), encoded by bcl:ABC2517.

Genes: bcl:ABC3532, bcoh:BC6307_00505, wfu:AXE80_01330, bcl:ABC2301, med:MELS_0070, dwd:DSCW_59070, bcl:ABC3762, prt:AUC31_01390, bcl:ABC1310, bcl:ABC0368, dml:Dmul_24950, bcl:ABC0346, bcl:ABC3620, bcl:ABC2734, bcl:ABC2206, dwd:DSCW_59060, oni:Osc7112_0450, spoa:EQM13_17665, talb:FTW19_12375, bcl:ABC2720, bcl:ABC2469, bcl:ABC1507, bcl:ABC2468, bcl:ABC2721, bcl:ABC1508, bcl:ABC3618, ble:BleG1_0515, bgm:CAL15_20670, bli:BL01325, bcl:ABC2673, bcl:ABC2302, bcl:ABC2517, bcl:ABC1313, bcl:ABC3832, bcl:ABC2546